Nicotinate and nicotinamide metabolism in Roseiflexus sp. (strain RS-1)
Subsystem of Path2Models BMID000000140693, a genome-scale metabolic model of Roseiflexus sp. (strain RS-1). It holds 19 reactions and 23 genes.
The model assigns no subsystems; reactions are grouped by the KEGG pathway of their KEGG reaction, so a group may be only a fragment of its pathway. Arrows are two-way because the pipeline did not curate directions.

1. L-aspartate:oxygen oxidoreductase (MNXR55085_i), EC 1.4.3.16
   H(+) + hydrogen peroxide + Iminoaspartate <-> dioxygen + L-aspartate(1-)  (intracellular)
   Genes: RoseRS_0437 or MetaCyc_GH5Z_440_MONOMER

2. L-aspartate:NADP+ oxidoreductase (deaminating) (MNXR60407_i), EC 1.4.1.21
   H(+) + H(+) + Iminoaspartate + NADPH <-> L-aspartate(1-) + NADP(+)  (intracellular)
   Genes: RoseRS_0437

3. L-aspartate:NAD+ oxidoreductase (deaminating) (MNXR55081_i), EC 1.4.1.21
   H(+) + H(+) + NADH(2-) + Iminoaspartate <-> L-aspartate(1-) + NAD(+)  (intracellular)
   Genes: RoseRS_0437

4. Deamido-NAD+:L-glutamine amido-ligase (AMP-forming) (MNXR33034_i), EC 6.3.1.5, 6.3.5.1
   H2O + ATP + deamido-NAD(2-) + L-glutamine zwitterion <-> H(+) + diphosphate(3-) + AMP + NAD(+) + L-glutamate  (intracellular)
   Genes: RoseRS_2679 or RoseRS_3650 or MetaCyc_GH5Z_2715_MONOMER

5. deamido-NAD+:ammonia ligase (AMP-forming) (MNXR3769_i), EC 6.3.1.5, 6.3.5.1
   H(+) + diphosphate(3-) + AMP + NAD(+) <-> NH4(+) + ATP + deamido-NAD(2-)  (intracellular)
   Genes: RoseRS_3650 or RoseRS_2679 or MetaCyc_GH5Z_2715_MONOMER or MetaCyc_GH5Z_3695_MONOMER

6. ATP:nicotinamide-nucleotide adenylyltransferase (MNXR3836_i), EC 2.7.7.1, 2.7.7.18
   H(+) + nicotinate beta-D-ribonucleotide + ATP <-> diphosphate(3-) + deamido-NAD(2-)  (intracellular)
   Genes: RoseRS_2217 or MetaCyc_GH5Z_2247_MONOMER

7. Nicotinate-nucleotide:pyrophosphate phosphoribosyltransferase (carboxylating) (MNXR55770_i), EC 2.4.2.19
   2 H(+) + 5-phosphoribosyl diphosphate + quinolinate(2-) <-> diphosphate(3-) + CO(2) + nicotinate beta-D-ribonucleotide  (intracellular)
   Genes: RoseRS_0439 or MetaCyc_GH5Z_442_MONOMER

8. Nicotinate D-ribonucleotide phosphohydrolase (MNXR3870_i), EC 3.1.3.5
   nicotinate beta-D-ribonucleotide + H2O <-> beta-D-ribosylnicotinate + phosphate  (intracellular)
   Genes: RoseRS_0843

9. Nicotinate D-ribonucleoside:orthophosphate ribosyltransferase (MNXR3856_i), EC 2.4.2.1
   H(+) + nicotinate + alpha-D-ribose 1-phosphate(2-) <-> beta-D-ribosylnicotinate + phosphate  (intracellular)
   Genes: RoseRS_1299

10. Nicotinate D-ribonucleotide:diphosphate phosphoribosyltransferase (MNXR55749_i), EC 2.4.2.11
   H(+) + nicotinate + 5-phosphoribosyl diphosphate <-> diphosphate(3-) + nicotinate beta-D-ribonucleotide  (intracellular)
   Genes: RoseRS_1316

11. ATP:nicotinamide-nucleotide adenylyltransferase (MNXR3827_i), EC 2.7.7.1, 2.7.7.18
   H(+) + ATP + beta-nicotinamide D-ribonucleotide <-> diphosphate(3-) + NAD(+)  (intracellular)
   Genes: RoseRS_2217

12. ATP:NAD+ 2'-phosphotransferase (MNXR3759_i), EC 2.7.1.23
   H(+) + NADP(+) + ADP <-> ATP + NAD(+)  (intracellular)
   Genes: RoseRS_4289 or MetaCyc_GH5Z_4341_MONOMER

13. NADPH:NAD+ oxidoreductase (MNXR3771_i), EC 1.6.1.1, 1.6.1.2
   NADPH + NAD(+) <-> NADH(2-) + NADP(+)  (intracellular)
   Genes: RoseRS_4289 or MetaCyc_GH5Z_922_MONOMER

14. NADP+ 2'-phosphohydrolase (MNXR3767_i), EC 3.1.3.-
   H2O + NADP(+) <-> NAD(+) + phosphate  (intracellular)

15. NAD+ phosphohydrolase (MNXR3745_i), EC 3.6.1.22, 3.6.1.9, 6.5.1.2
   H2O + NAD(+) <-> 2 H(+) + AMP + beta-nicotinamide D-ribonucleotide  (intracellular)
   Genes: MetaCyc_GH5Z_468_MONOMER or MetaCyc_GH5Z_473_MONOMER or MetaCyc_GH5Z_3381_MONOMER

16. Nicotinamide ribonucleotide phosphohydrolase (MNXR15016_i), EC 3.1.3.5
   H2O + beta-nicotinamide D-ribonucleotide <-> beta-nicotinamide D-riboside + phosphate  (intracellular)
   Genes: RoseRS_0843 or MetaCyc_GH5Z_854_MONOMER

17. N-ribosylnicotinamide ribohydrolase (MNXR56074_i), EC 3.2.2.1, 3.2.2.3
   H(+) + nicotinamide + beta-D-ribose <-> beta-nicotinamide D-riboside + H2O  (intracellular)
   Genes: RoseRS_2633

18. N-Ribosylnicotinamide:orthophosphate ribosyltransferase (MNXR4360_i), EC 2.4.2.1
   H(+) + nicotinamide + alpha-D-ribose 1-phosphate(2-) <-> beta-nicotinamide D-riboside + phosphate  (intracellular)
   Genes: RoseRS_1299

19. glycerone phosphate:iminosuccinate alkyltransferase (cyclizing) (MNXR55871_i), EC 2.5.1.72
   Iminoaspartate + glycerone phosphate <-> 2 H2O + quinolinate(2-) + phosphate  (intracellular)
   Genes: RoseRS_0438 or MetaCyc_GH5Z_441_MONOMER

Genes: RoseRS_0437, MetaCyc_GH5Z_440_MONOMER, RoseRS_0438, MetaCyc_GH5Z_441_MONOMER, RoseRS_0439, MetaCyc_GH5Z_442_MONOMER, RoseRS_0843, RoseRS_1299, RoseRS_2217, MetaCyc_GH5Z_2247_MONOMER, RoseRS_2679, RoseRS_3650, MetaCyc_GH5Z_2715_MONOMER, MetaCyc_GH5Z_3695_MONOMER, RoseRS_1316, MetaCyc_GH5Z_854_MONOMER, RoseRS_2633, RoseRS_4289, MetaCyc_GH5Z_4341_MONOMER, MetaCyc_GH5Z_922_MONOMER, MetaCyc_GH5Z_468_MONOMER, MetaCyc_GH5Z_473_MONOMER, MetaCyc_GH5Z_3381_MONOMER